Caprolactam degradation in Streptomyces cattleya (strain ATCC 35852 / DSM 46488 / JCM 4925 / NBRC 14057 / NRRL 8057)
Subsystem of Path2Models BMID000000140354, a genome-scale metabolic model of Streptomyces cattleya (strain ATCC 35852 / DSM 46488 / JCM 4925 / NBRC 14057 / NRRL 8057). It holds 4 reactions and 23 genes.
The model assigns no subsystems; reactions are grouped by the KEGG pathway of their KEGG reaction, so a group may be only a fragment of its pathway. Arrows are two-way because the pipeline did not curate directions.

reaction | equation | compartment | EC | gene rule | PMID
(3S)-3-hydroxyacyl-CoA hydro-lyase | H2O + 2,3-didehydroadipoyl-CoA <=> 3-hydroxyadipyl-CoA | intracellular | 4.2.1.17 | SCAT_0754 or SCAT_4918 or SCAT_5450 or SCAT_5619 or SCAT_5626 or SCAT_p0756 or SCAT_5103 | -
(S)-3-hydroxyacyl-CoA:NAD+ oxidoreductase | H(+) + NADH(2-) + 3-oxoadipyl-CoA(5-) <=> 3-hydroxyadipyl-CoA + NAD(+) | intracellular | 1.1.1.157, 1.1.1.35 | SCAT_3064 or SCAT_4202 or SCAT_4861 or SCAT_5213 or SCAT_p0310 or SCAT_p1329 or SCAT_5103 or MetaCyc_GJCM_6181_MONOMER or MetaCyc_GJCM_6624_MONOMER or MetaCyc_GJCM_7199_MONOMER or MetaCyc_GJCM_3084_MONOMER or MetaCyc_GJCM_4238_MONOMER or MetaCyc_GJCM_4899_MONOMER or MetaCyc_GJCM_5254_MONOMER | -
cyclohexanol:NAD+ oxidoreductase | H(+) + NADH(2-) + cyclohexanone <=> cyclohexanol + NAD(+) | intracellular | 1.1.1.1, 1.1.1.163, 1.1.1.243, 1.1.1.245, 1.1.1.90 | SCAT_p0074 or SCAT_p1472 | -
6-oxohexanoate:NADP oxidoreductase | H2O + NADP(+) + 6-oxohexanoate <=> 2 H(+) + adipate(2-) + NADPH | intracellular | 1.2.1.4, 1.2.1.63 | SCAT_1069 | -